Psychrobacter_sp_A1_bc48_testmultiplegenomes (TheMEMOLab/SalmonMicrobialGenomeAtlas_SMGA): Phenylalanine metabolism
Organism: an organism or community that the file does not name
14 reactions and 17 genes.

- D-Erythrose 4-phosphate + H2O + Phosphoenolpyruvate -> 2-Dehydro-3-deoxy-D-arabino-heptonate 7-phosphate + phosphate in the cytosol. 3-deoxy-D-arabino-heptulosonate 7-phosphate synthetase (EC 2.5.1.54), encoded by Psychrobacter_sp._A1_bc48__testmultiplegenomes.RAST.CDS.1548.
- 2-Dehydro-3-deoxy-D-arabino-heptonate 7-phosphate -> 3-Dehydroquinate + phosphate in the cytosol. 3-dehydroquinate synthase (EC 4.2.3.4), encoded by Psychrobacter_sp._A1_bc48__testmultiplegenomes.RAST.CDS.2946.
- 3-Dehydroquinate -> 3-Dehydroshikimate + H2O in the cytosol. 3-dehydroquinate dehydratase, irreversible (EC 4.2.1.10), encoded by Psychrobacter_sp._A1_bc48__testmultiplegenomes.RAST.CDS.1585.
- 3-Dehydroshikimate + H+ + NADPH <-> NADP+ + Shikimate in the cytosol. shikimate dehydrogenase (EC 1.1.1.25, 1.1.1.282), encoded by Psychrobacter_sp._A1_bc48__testmultiplegenomes.RAST.CDS.424.
- ATP + Shikimate -> ADP + H+ + Shikimate 5-phosphate in the cytosol. shikimate kinase (EC 2.7.1.71), encoded by Psychrobacter_sp._A1_bc48__testmultiplegenomes.RAST.CDS.2947.
- Phosphoenolpyruvate + Shikimate 5-phosphate <-> 5-O-(1-Carboxyvinyl)-3-phosphoshikimate + phosphate in the cytosol. 3-phosphoshikimate 1-carboxyvinyltransferase (EC 2.5.1.19), encoded by Psychrobacter_sp._A1_bc48__testmultiplegenomes.RAST.CDS.1962 or Psychrobacter_sp._A1_bc48__testmultiplegenomes.RAST.CDS.1962.
- 5-O-(1-Carboxyvinyl)-3-phosphoshikimate -> chorismate + phosphate in the cytosol. chorismate synthase (EC 4.2.3.5), encoded by Psychrobacter_sp._A1_bc48__testmultiplegenomes.RAST.CDS.2371.
- chorismate -> Prephenate in the cytosol. chorismate mutase (EC 5.4.99.5), encoded by Psychrobacter_sp._A1_bc48__testmultiplegenomes.RAST.CDS.1964 or Psychrobacter_sp._A1_bc48__testmultiplegenomes.RAST.CDS.1964.
- H+ + Prephenate -> CO2 + H2O + keto-phenylpyruvate in the cytosol. prephenate dehydratase (EC 4.2.1.51, 4.2.1.91), encoded by Psychrobacter_sp._A1_bc48__testmultiplegenomes.RAST.CDS.1964 or Psychrobacter_sp._A1_bc48__testmultiplegenomes.RAST.CDS.1964.
- 2-Oxoglutarate + L-phenylalanine <-> L-glutamate + keto-phenylpyruvate in the cytosol. Phenylalanine Transaminase (EC 2.6.1.1, 2.6.1.5, 2.6.1.57), encoded by Psychrobacter_sp._A1_bc48__testmultiplegenomes.RAST.CDS.1927 or (Psychrobacter_sp._A1_bc48__testmultiplegenomes.RAST.CDS.2972 and Psychrobacter_sp._A1_bc48__testmultiplegenomes.RAST.CDS.1963) or (Psychrobacter_sp._A1_bc48__testmultiplegenomes.RAST.CDS.2083 or Psychrobacter_sp._A1_bc48__testmultiplegenomes.RAST.CDS.2363).
- O2 + keto-phenylpyruvate -> 2-Hydroxyphenylacetate + CO2 in the cytosol. Phenylpyruvate:Oxygen Oxidoreductase (Hydroxylating, Decarboxylating) (EC 1.13.11.27), encoded by Psychrobacter_sp._A1_bc48__testmultiplegenomes.RAST.CDS.1925.
- 4-Hydroxy-2-oxopentanoate -> Acetaldehyde + Pyruvate in the cytosol. 4-hydroxy-2-oxopentanoate aldolase (EC 4.1.2, 4.1.2.n4, 4.1.3.39), encoded by Psychrobacter_sp._A1_bc48__testmultiplegenomes.RAST.CDS.377 or Psychrobacter_sp._A1_bc48__testmultiplegenomes.RAST.CDS.376.
- O2 + L-phenylalanine + 5,6,7,8-tetrahydrobiopterin -> 6,7-dihydrobiopterin + H2O + L-tyrosine in the cytosol. L-Phenylalanine,tetrahydrobiopterin:oxygen oxidoreductase, encoded by Psychrobacter_sp._A1_bc48__testmultiplegenomes.RAST.CDS.1924.
- O2 + L-phenylalanine + 5,6,7,8-tetrahydrobiopterin -> 4a-hydroxytetrahydrobiopterin + L-tyrosine in the cytosol. L-Phenylalanine, Tetrahydrobiopterin:Oxygen Oxidoreductase (4-Hydroxylating), encoded by Psychrobacter_sp._A1_bc48__testmultiplegenomes.RAST.CDS.1924.

Genes: Psychrobacter_sp._A1_bc48__testmultiplegenomes.RAST.CDS.1964, Psychrobacter_sp._A1_bc48__testmultiplegenomes.RAST.CDS.2371, Psychrobacter_sp._A1_bc48__testmultiplegenomes.RAST.CDS.1548, Psychrobacter_sp._A1_bc48__testmultiplegenomes.RAST.CDS.2946, Psychrobacter_sp._A1_bc48__testmultiplegenomes.RAST.CDS.1585, Psychrobacter_sp._A1_bc48__testmultiplegenomes.RAST.CDS.377, Psychrobacter_sp._A1_bc48__testmultiplegenomes.RAST.CDS.376, Psychrobacter_sp._A1_bc48__testmultiplegenomes.RAST.CDS.1924, Psychrobacter_sp._A1_bc48__testmultiplegenomes.RAST.CDS.1927, Psychrobacter_sp._A1_bc48__testmultiplegenomes.RAST.CDS.2972, Psychrobacter_sp._A1_bc48__testmultiplegenomes.RAST.CDS.1963, Psychrobacter_sp._A1_bc48__testmultiplegenomes.RAST.CDS.2083, Psychrobacter_sp._A1_bc48__testmultiplegenomes.RAST.CDS.2363, Psychrobacter_sp._A1_bc48__testmultiplegenomes.RAST.CDS.1925, Psychrobacter_sp._A1_bc48__testmultiplegenomes.RAST.CDS.1962, Psychrobacter_sp._A1_bc48__testmultiplegenomes.RAST.CDS.424, Psychrobacter_sp._A1_bc48__testmultiplegenomes.RAST.CDS.2947